EMBL GEMs Ruminococcus gauvreauii DSM 19829: Lysine biosynthesis
Organism: Ruminococcus gauvreauii DSM 19829
3 reactions and 2 genes.
The model file names no subsystems; reactions are grouped by the subsystem or pathway that their identifiers have in BiGG, VMH, KEGG or MetaCyc, so a group may be only a fragment of its pathway.

- Acetyl-CoA + H2O + 2,3,4,5-Tetrahydrodipicolinate -> CoA + N-Acetyl-L-2-amino-6-oxopimelate in the cytosol. L-2,3,4,5-tetrahydrodipicolinate N2-acetyltransferase (EC 2.3.1.89), encoded by WP_028527499.1.
- L-Glutamate + N-Acetyl-L-2-amino-6-oxopimelate <-> 2-Oxoglutarate + N6-Acetyl-LL-2,6-diaminoheptanedioate in the cytosol. E N-acetyl-L,L-diaminopimelate aminotransferase (EC 2.6.1.-), encoded by WP_028528160.1.
- H2O + N6-Acetyl-LL-2,6-diaminoheptanedioate <-> LL-2,6-Diaminoheptanedioate + Acetate in the cytosol. N-acetyl-L,L-diaminopimelate deacetylase (EC 3.5.1.47), no gene assigned.